One subsystem of KBase model GCF_000014025.1, a genome-scale metabolic model of Aliarcobacter butzleri RM4018: 3 reactions and 2 genes.
The model file names no subsystems; reactions are grouped by the subsystem or pathway that their identifiers have in BiGG, VMH, KEGG or MetaCyc, so a group may be only a fragment of its pathway.

reaction | equation | compartment | EC | gene rule | PMID
L-lactate reversible transport via proton symport | H+ [extracellular space] + L-Lactate [extracellular space] <=> H+ [cytosol] + L-Lactate [cytosol] | several | - | ABU_RS00165 | -
phosphate transport in/out via three Na+ symporter | Phosphate [extracellular space] + 3 Na+ [extracellular space] <=> Phosphate [cytosol] + 3 Na+ [cytosol] | several | 2.A.58.-.- | ABU_RS05410 | -
calcium transport in/out via proton antiporter | Ca2+ [extracellular space] + H+ [cytosol] => Ca2+ [cytosol] + H+ [extracellular space] | several | 2.A.19.-.- | - | -

Subsystem: Transport, extracellular